Ascorbate and aldarate metabolism in Shigella flexneri 2930 71
Subsystem of AGORA2 Shigella flexneri 2930 71, a genome-scale metabolic model of Shigella flexneri 2930 71, version 2.01. It holds 4 reactions and 3 genes.

1. L-ascorbate 6-phosphate lactonase, EC 3.1.1.-
   L-ascorbate-6-phosphate + Water -> 3-keto-L-gulonate-6-phosphate + proton  (cytosol)
   Genes: SF293071_RS00395

2. galactarate dehydratase, EC 4.2.1.42
   D-Galactarate -> 5-Dehydro-4-deoxy-D-glucarate + Water  (cytosol)
   Genes: SF293071_RS05470

3. glucarate dehydratase, EC 4.2.1.40
   D-glucarate(2-) -> 5-Dehydro-4-deoxy-D-glucarate + Water  (cytosol)
   Genes: SF293071_RS07075

4. D-glucarate hydro-lyase, EC 4.2.1.40
   D-glucarate(2-) -> 2-Dehydro-3-deoxy-D-glucarate + Water  (cytosol)
   Genes: SF293071_RS07075